ecModel_batch_curated (Yeast-Species-GEMs, ec_yHMPu5000034710_Kluyveromyces_dobzhanskii_GEM): Reactions with no subsystem (part 15 of 19)
Organism: an organism that the file does not name
3459 reactions and 605 genes.

2632. indole-3-acetaldehyde transport (reversible)
   indol-3-ylacetaldehyde [mitochondrion] => indol-3-ylacetaldehyde [cytoplasm]

2633. indole-3-acetaldehyde transport
   indol-3-ylacetaldehyde [cytoplasm] => indol-3-ylacetaldehyde [extracellular]

2634. indole-3-acetaldehyde transport (reversible)
   indol-3-ylacetaldehyde [extracellular] => indol-3-ylacetaldehyde [cytoplasm]

2635. Indole-3-acetaldehyde:NAD+ oxidoreductase, EC 1.2.1.3
   H2O + indol-3-ylacetaldehyde + NAD => 2 H+ + indole-3-acetate + NADH  (cytoplasm)
   Genes: A0A0A8LAI3_9SACH
   Note: NOTES: added after new annotation (PR #142)

2636. indole-3-acetate transport
   indole-3-acetate [cytoplasm] => indole-3-acetate [mitochondrion]

2637. indole-3-acetate transport (reversible)
   indole-3-acetate [mitochondrion] => indole-3-acetate [cytoplasm]

2638. L-arabinitol transport
   L-arabinitol [extracellular] => L-arabinitol [cytoplasm]

2639. L-arabinitol:NAD+ 4-oxidoreductase (L-xylulose-forming), EC 1.1.1.12
   L-arabinitol + NAD => H+ + NADH + L-xylulose  (cytoplasm)
   Note: NOTES: added after the Biolog update (PR #149); rhea:16381;D-arabinose_C Source

2640. L-arabinitol transport (reversible)
   L-arabinitol [cytoplasm] => L-arabinitol [extracellular]

2641. L-arabinoase transport
   L-arabinose [extracellular] => L-arabinose [cytoplasm]
   Genes: A0A0A8L6W6_9SACH

2642. L-arabinoase transport (reversible)
   L-arabinose [cytoplasm] => L-arabinose [extracellular]
   Genes: A0A0A8L6W6_9SACH

2643. L-erythro-4-hydroxyglutamate transport
   erythro-4-hydroxy-L-glutamic acid [cytoplasm] => erythro-4-hydroxy-L-glutamic acid [mitochondrion]

2644. L-erythro-4-hydroxyglutamate transport (reversible)
   erythro-4-hydroxy-L-glutamic acid [mitochondrion] => erythro-4-hydroxy-L-glutamic acid [cytoplasm]

2645. L-erythro-4-hydroxyglutamate transport
   erythro-4-hydroxy-L-glutamic acid [cytoplasm] => erythro-4-hydroxy-L-glutamic acid [peroxisome]

2646. L-erythro-4-hydroxyglutamate transport (reversible)
   erythro-4-hydroxy-L-glutamic acid [peroxisome] => erythro-4-hydroxy-L-glutamic acid [cytoplasm]

2647. L-glutamate 5-semialdehyde dehydratase
   L-glutamic 5-semialdehyde => 1-pyrroline-5-carboxylate + H+ + H2O  (cytoplasm)

2648. L-glutamate 5-semialdehyde dehydratase (reversible)
   1-pyrroline-5-carboxylate + H+ + H2O => L-glutamic 5-semialdehyde  (cytoplasm)

2649. L-homoserine transport
   L-homoserine [extracellular] => L-homoserine [cytoplasm]

2650. L-homoserine transport (reversible)
   L-homoserine [cytoplasm] => L-homoserine [extracellular]

2651. L-sorbitol transport
   L-glucitol [extracellular] => L-glucitol [cytoplasm]
   Genes: A0A0A8L6W6_9SACH

2652. L-sorbitol transport (reversible)
   L-glucitol [cytoplasm] => L-glucitol [extracellular]
   Genes: A0A0A8L6W6_9SACH

2653. mannan transport
   mannan [cytoplasm] => mannan [endoplasmic reticulum]

2654. mannan transport (reversible)
   mannan [endoplasmic reticulum] => mannan [cytoplasm]

2655. MIPC transport
   mannosylinositol phosphorylceramide A (C24) [Golgi] => mannosylinositol phosphorylceramide A (C24) [endoplasmic reticulum]

2656. MIPC transport (reversible)
   mannosylinositol phosphorylceramide A (C24) [endoplasmic reticulum] => mannosylinositol phosphorylceramide A (C24) [Golgi]

2657. MIPC transport
   mannosylinositol phosphorylceramide B (C24) [Golgi] => mannosylinositol phosphorylceramide B (C24) [endoplasmic reticulum]

2658. MIPC transport (reversible)
   mannosylinositol phosphorylceramide B (C24) [endoplasmic reticulum] => mannosylinositol phosphorylceramide B (C24) [Golgi]

2659. MIPC transport
   mannosylinositol phosphorylceramide B' (C24) [Golgi] => mannosylinositol phosphorylceramide B' (C24) [endoplasmic reticulum]

2660. MIPC transport (reversible)
   mannosylinositol phosphorylceramide B' (C24) [endoplasmic reticulum] => mannosylinositol phosphorylceramide B' (C24) [Golgi]

2661. MIPC transport
   mannosylinositol phosphorylceramide C (C24) [Golgi] => mannosylinositol phosphorylceramide C (C24) [endoplasmic reticulum]

2662. MIPC transport (reversible)
   mannosylinositol phosphorylceramide C (C24) [endoplasmic reticulum] => mannosylinositol phosphorylceramide C (C24) [Golgi]

2663. MIPC transport
   mannosylinositol phosphorylceramide D (C24) [Golgi] => mannosylinositol phosphorylceramide D (C24) [endoplasmic reticulum]

2664. MIPC transport (reversible)
   mannosylinositol phosphorylceramide D (C24) [endoplasmic reticulum] => mannosylinositol phosphorylceramide D (C24) [Golgi]

2665. MIPC transport
   mannosylinositol phosphorylceramide A (C26) [Golgi] => mannosylinositol phosphorylceramide A (C26) [endoplasmic reticulum]

2666. MIPC transport (reversible)
   mannosylinositol phosphorylceramide A (C26) [endoplasmic reticulum] => mannosylinositol phosphorylceramide A (C26) [Golgi]

2667. MIPC transport
   mannosylinositol phosphorylceramide B (C26) [Golgi] => mannosylinositol phosphorylceramide B (C26) [endoplasmic reticulum]

2668. MIPC transport (reversible)
   mannosylinositol phosphorylceramide B (C26) [endoplasmic reticulum] => mannosylinositol phosphorylceramide B (C26) [Golgi]

2669. MIPC transport
   mannosylinositol phosphorylceramide B' (C26) [Golgi] => mannosylinositol phosphorylceramide B' (C26) [endoplasmic reticulum]

2670. MIPC transport (reversible)
   mannosylinositol phosphorylceramide B' (C26) [endoplasmic reticulum] => mannosylinositol phosphorylceramide B' (C26) [Golgi]

2671. MIPC transport
   mannosylinositol phosphorylceramide C (C26) [Golgi] => mannosylinositol phosphorylceramide C (C26) [endoplasmic reticulum]

2672. MIPC transport (reversible)
   mannosylinositol phosphorylceramide C (C26) [endoplasmic reticulum] => mannosylinositol phosphorylceramide C (C26) [Golgi]

2673. MIPC transport
   mannosylinositol phosphorylceramide D (C26) [Golgi] => mannosylinositol phosphorylceramide D (C26) [endoplasmic reticulum]

2674. MIPC transport (reversible)
   mannosylinositol phosphorylceramide D (C26) [endoplasmic reticulum] => mannosylinositol phosphorylceramide D (C26) [Golgi]

2675. palmitoyl-CoA transport
   palmitoyl-CoA [cytoplasm] => palmitoyl-CoA [endoplasmic reticulum]

2676. palmitoyl-CoA transport (reversible)
   palmitoyl-CoA [endoplasmic reticulum] => palmitoyl-CoA [cytoplasm]

2677. palmitoyl-CoA transport, cytoplasm-ER membrane
   palmitoyl-CoA [cytoplasm] => palmitoyl-CoA [endoplasmic reticulum membrane]

2678. palmitoyl-CoA transport, cytoplasm-ER membrane (reversible)
   palmitoyl-CoA [endoplasmic reticulum membrane] => palmitoyl-CoA [cytoplasm]

2679. palmitoyl-CoA transport, cytoplasm-lipid particle
   palmitoyl-CoA [cytoplasm] => palmitoyl-CoA [lipid particle]

2680. palmitoyl-CoA transport, cytoplasm-lipid particle (reversible)
   palmitoyl-CoA [lipid particle] => palmitoyl-CoA [cytoplasm]

2681. protoporphyrinogen IX transport
   protoporphyrinogen [cytoplasm] => protoporphyrinogen [mitochondrion]

2682. protoporphyrinogen IX transport (reversible)
   protoporphyrinogen [mitochondrion] => protoporphyrinogen [cytoplasm]

2683. PRPP transport
   PRPP [cytoplasm] => PRPP [mitochondrion]

2684. PRPP transport (reversible)
   PRPP [mitochondrion] => PRPP [cytoplasm]

2685. pyridoxamine kinase
   ATP + pyridoxamine => ADP + H+ + pyridoxamine 5'-phosphate  (cytoplasm)

2686. pyridoxamine phosphatase
   H2O + pyridoxamine 5'-phosphate => phosphate + pyridoxamine  (cytoplasm)

2687. squalene transport
   squalene [cytoplasm] => squalene [endoplasmic reticulum]

2688. squalene transport (reversible)
   squalene [endoplasmic reticulum] => squalene [cytoplasm]

2689. squalene-2,3-epoxide transport
   (S)-2,3-epoxysqualene [endoplasmic reticulum] => (S)-2,3-epoxysqualene [cytoplasm]

2690. squalene-2,3-epoxide transport (reversible)
   (S)-2,3-epoxysqualene [cytoplasm] => (S)-2,3-epoxysqualene [endoplasmic reticulum]

2691. thymidine kinase (ATP:thymidine)
   ATP + thymidine => ADP + dTMP + H+  (cytoplasm)

2692. thymidine transport
   thymidine [extracellular] => thymidine [cytoplasm]

2693. thymidine transport (reversible)
   thymidine [cytoplasm] => thymidine [extracellular]

2694. tryptophol transport
   tryptophol [cytoplasm] => tryptophol [extracellular]

2695. tryptophol transport (reversible)
   tryptophol [extracellular] => tryptophol [cytoplasm]

2696. tryptophol transport
   tryptophol [cytoplasm] => tryptophol [mitochondrion]

2697. tryptophol transport (reversible)
   tryptophol [mitochondrion] => tryptophol [cytoplasm]

2698. xanthine transport
   9H-xanthine [extracellular] => 9H-xanthine [cytoplasm]

2699. xanthine transport (reversible)
   9H-xanthine [cytoplasm] => 9H-xanthine [extracellular]

2700. 14-demethyllanosterol transport
   14-demethyllanosterol [extracellular] => 14-demethyllanosterol [cytoplasm]

2701. 14-demethyllanosterol transport (reversible)
   14-demethyllanosterol [cytoplasm] => 14-demethyllanosterol [extracellular]

2702. butyrate (n-C4:0) transport
   butyrate [extracellular] => butyrate [cytoplasm]
   Genes: A0A0A8LBC8_9SACH or A0A0A8L976_9SACH

2703. butyrate (n-C4:0) transport, cytoplasm-peroxisome
   butyrate [cytoplasm] => butyrate [peroxisome]

2704. butyrate (n-C4:0) transport, cytoplasm-peroxisome (reversible)
   butyrate [peroxisome] => butyrate [cytoplasm]

2705. butyrate (n-C4:0) transport (reversible)
   butyrate [cytoplasm] => butyrate [extracellular]
   Genes: A0A0A8LBC8_9SACH or A0A0A8L976_9SACH

2706. hexanoate (n-C6:0) transport
   hexanoate [extracellular] => hexanoate [cytoplasm]
   Genes: A0A0A8LBC8_9SACH or A0A0A8L976_9SACH

2707. hexanoate (n-C6:0) transport, cytoplasm-peroxisome
   hexanoate [cytoplasm] => hexanoate [peroxisome]

2708. hexanoate (n-C6:0) transport, cytoplasm-peroxisome (reversible)
   hexanoate [peroxisome] => hexanoate [cytoplasm]

2709. hexanoate (n-C6:0) transport (reversible)
   hexanoate [cytoplasm] => hexanoate [extracellular]
   Genes: A0A0A8LBC8_9SACH or A0A0A8L976_9SACH

2710. lysoPC acyltransferase (1-16:0, 2-16:1), mitochondrial membrane
   1-acylglycerophosphocholine (16:0) + palmitoleoyl-CoA(4-) => phosphatidylcholine (1-16:0, 2-16:1) + CoA  (mitochondrial membrane)

2711. phosphatidylcholine (1-16:0, 2-16:1) transport, ER membrane-mitochondrial membrane (reversible)
   phosphatidylcholine (1-16:0, 2-16:1) [mitochondrial membrane] => phosphatidylcholine (1-16:0, 2-16:1) [endoplasmic reticulum membrane]

2712. phosphatidylcholine (1-16:0, 2-16:1) transport, ER membrane-lipid particle
   phosphatidylcholine (1-16:0, 2-16:1) [endoplasmic reticulum membrane] => phosphatidylcholine (1-16:0, 2-16:1) [lipid particle]

2713. phosphatidylcholine (1-16:0, 2-16:1) transport, ER membrane-lipid particle (reversible)
   phosphatidylcholine (1-16:0, 2-16:1) [lipid particle] => phosphatidylcholine (1-16:0, 2-16:1) [endoplasmic reticulum membrane]

2714. phosphatidylcholine (1-16:0, 2-16:1) transport, ER membrane-mitochondrial membrane
   phosphatidylcholine (1-16:0, 2-16:1) [endoplasmic reticulum membrane] => phosphatidylcholine (1-16:0, 2-16:1) [mitochondrial membrane]

2715. phosphatidylcholine (1-16:0, 2-16:1) transport, ER membrane-cell envelope
   phosphatidylcholine (1-16:0, 2-16:1) [endoplasmic reticulum membrane] => phosphatidylcholine (1-16:0, 2-16:1) [cell envelope]

2716. phosphatidylcholine (1-16:0, 2-16:1) transport, ER membrane-cell envelope (reversible)
   phosphatidylcholine (1-16:0, 2-16:1) [cell envelope] => phosphatidylcholine (1-16:0, 2-16:1) [endoplasmic reticulum membrane]

2717. lysoPC acyltransferase (1-16:0, 2-18:1), mitochondrial membrane
   1-acylglycerophosphocholine (16:0) + oleoyl-CoA => phosphatidylcholine (1-16:0, 2-18:1) + CoA  (mitochondrial membrane)

2718. phosphatidylcholine (1-16:0, 2-18:1) transport, ER membrane-mitochondrial membrane (reversible)
   phosphatidylcholine (1-16:0, 2-18:1) [mitochondrial membrane] => phosphatidylcholine (1-16:0, 2-18:1) [endoplasmic reticulum membrane]

2719. phosphatidylcholine (1-16:0, 2-18:1) transport, ER membrane-lipid particle
   phosphatidylcholine (1-16:0, 2-18:1) [endoplasmic reticulum membrane] => phosphatidylcholine (1-16:0, 2-18:1) [lipid particle]

2720. phosphatidylcholine (1-16:0, 2-18:1) transport, ER membrane-lipid particle (reversible)
   phosphatidylcholine (1-16:0, 2-18:1) [lipid particle] => phosphatidylcholine (1-16:0, 2-18:1) [endoplasmic reticulum membrane]

2721. phosphatidylcholine (1-16:0, 2-18:1) transport, ER membrane-mitochondrial membrane
   phosphatidylcholine (1-16:0, 2-18:1) [endoplasmic reticulum membrane] => phosphatidylcholine (1-16:0, 2-18:1) [mitochondrial membrane]

2722. phosphatidylcholine (1-16:0, 2-18:1) transport, ER membrane-cell envelope
   phosphatidylcholine (1-16:0, 2-18:1) [endoplasmic reticulum membrane] => phosphatidylcholine (1-16:0, 2-18:1) [cell envelope]

2723. phosphatidylcholine (1-16:0, 2-18:1) transport, ER membrane-cell envelope (reversible)
   phosphatidylcholine (1-16:0, 2-18:1) [cell envelope] => phosphatidylcholine (1-16:0, 2-18:1) [endoplasmic reticulum membrane]

2724. lysoPC acyltransferase (1-16:1, 2-16:1), mitochondrial membrane
   1-acylglycerophosphocholine (16:1) + palmitoleoyl-CoA(4-) => phosphatidylcholine (1-16:1, 2-16:1) + CoA  (mitochondrial membrane)

2725. phosphatidylcholine (1-16:1, 2-16:1) transport, ER membrane-mitochondrial membrane (reversible)
   phosphatidylcholine (1-16:1, 2-16:1) [mitochondrial membrane] => phosphatidylcholine (1-16:1, 2-16:1) [endoplasmic reticulum membrane]

2726. phosphatidylcholine (1-16:1, 2-16:1) transport, ER membrane-lipid particle
   phosphatidylcholine (1-16:1, 2-16:1) [endoplasmic reticulum membrane] => phosphatidylcholine (1-16:1, 2-16:1) [lipid particle]

2727. phosphatidylcholine (1-16:1, 2-16:1) transport, ER membrane-lipid particle (reversible)
   phosphatidylcholine (1-16:1, 2-16:1) [lipid particle] => phosphatidylcholine (1-16:1, 2-16:1) [endoplasmic reticulum membrane]

2728. phosphatidylcholine (1-16:1, 2-16:1) transport, ER membrane-mitochondrial membrane
   phosphatidylcholine (1-16:1, 2-16:1) [endoplasmic reticulum membrane] => phosphatidylcholine (1-16:1, 2-16:1) [mitochondrial membrane]

2729. phosphatidylcholine (1-16:1, 2-16:1) transport, ER membrane-cell envelope
   phosphatidylcholine (1-16:1, 2-16:1) [endoplasmic reticulum membrane] => phosphatidylcholine (1-16:1, 2-16:1) [cell envelope]

2730. phosphatidylcholine (1-16:1, 2-16:1) transport, ER membrane-cell envelope (reversible)
   phosphatidylcholine (1-16:1, 2-16:1) [cell envelope] => phosphatidylcholine (1-16:1, 2-16:1) [endoplasmic reticulum membrane]

2731. lysoPC acyltransferase (1-16:1, 2-18:1), mitochondrial membrane
   1-acylglycerophosphocholine (16:1) + oleoyl-CoA => phosphatidylcholine (1-16:1, 2-18:1) + CoA  (mitochondrial membrane)

2732. phosphatidylcholine (1-16:1, 2-18:1) transport, ER membrane-mitochondrial membrane (reversible)
   phosphatidylcholine (1-16:1, 2-18:1) [mitochondrial membrane] => phosphatidylcholine (1-16:1, 2-18:1) [endoplasmic reticulum membrane]

2733. phosphatidylcholine (1-16:1, 2-18:1) transport, ER membrane-lipid particle
   phosphatidylcholine (1-16:1, 2-18:1) [endoplasmic reticulum membrane] => phosphatidylcholine (1-16:1, 2-18:1) [lipid particle]

2734. phosphatidylcholine (1-16:1, 2-18:1) transport, ER membrane-lipid particle (reversible)
   phosphatidylcholine (1-16:1, 2-18:1) [lipid particle] => phosphatidylcholine (1-16:1, 2-18:1) [endoplasmic reticulum membrane]

2735. phosphatidylcholine (1-16:1, 2-18:1) transport, ER membrane-mitochondrial membrane
   phosphatidylcholine (1-16:1, 2-18:1) [endoplasmic reticulum membrane] => phosphatidylcholine (1-16:1, 2-18:1) [mitochondrial membrane]

2736. phosphatidylcholine (1-16:1, 2-18:1) transport, ER membrane-cell envelope
   phosphatidylcholine (1-16:1, 2-18:1) [endoplasmic reticulum membrane] => phosphatidylcholine (1-16:1, 2-18:1) [cell envelope]

2737. phosphatidylcholine (1-16:1, 2-18:1) transport, ER membrane-cell envelope (reversible)
   phosphatidylcholine (1-16:1, 2-18:1) [cell envelope] => phosphatidylcholine (1-16:1, 2-18:1) [endoplasmic reticulum membrane]

2738. lysoPC acyltransferase (1-18:0, 2-16:1), mitochondrial membrane
   1-acylglycerophosphocholine (18:0) + palmitoleoyl-CoA(4-) => phosphatidylcholine (1-18:0, 2-16:1) + CoA  (mitochondrial membrane)

2739. phosphatidylcholine (1-18:0, 2-16:1) transport, ER membrane-mitochondrial membrane (reversible)
   phosphatidylcholine (1-18:0, 2-16:1) [mitochondrial membrane] => phosphatidylcholine (1-18:0, 2-16:1) [endoplasmic reticulum membrane]

2740. phosphatidylcholine (1-18:0, 2-16:1) transport, ER membrane-lipid particle
   phosphatidylcholine (1-18:0, 2-16:1) [endoplasmic reticulum membrane] => phosphatidylcholine (1-18:0, 2-16:1) [lipid particle]

2741. phosphatidylcholine (1-18:0, 2-16:1) transport, ER membrane-lipid particle (reversible)
   phosphatidylcholine (1-18:0, 2-16:1) [lipid particle] => phosphatidylcholine (1-18:0, 2-16:1) [endoplasmic reticulum membrane]

2742. phosphatidylcholine (1-18:0, 2-16:1) transport, ER membrane-mitochondrial membrane
   phosphatidylcholine (1-18:0, 2-16:1) [endoplasmic reticulum membrane] => phosphatidylcholine (1-18:0, 2-16:1) [mitochondrial membrane]

2743. phosphatidylcholine (1-18:0, 2-16:1) transport, ER membrane-cell envelope
   phosphatidylcholine (1-18:0, 2-16:1) [endoplasmic reticulum membrane] => phosphatidylcholine (1-18:0, 2-16:1) [cell envelope]

2744. phosphatidylcholine (1-18:0, 2-16:1) transport, ER membrane-cell envelope (reversible)
   phosphatidylcholine (1-18:0, 2-16:1) [cell envelope] => phosphatidylcholine (1-18:0, 2-16:1) [endoplasmic reticulum membrane]

2745. lysoPC acyltransferase (1-18:0, 2-18:1), mitochondrial membrane
   1-acylglycerophosphocholine (18:0) + oleoyl-CoA => phosphatidylcholine (1-18:0, 2-18:1) + CoA  (mitochondrial membrane)

2746. phosphatidylcholine (1-18:0, 2-18:1) transport, ER membrane-mitochondrial membrane (reversible)
   phosphatidylcholine (1-18:0, 2-18:1) [mitochondrial membrane] => phosphatidylcholine (1-18:0, 2-18:1) [endoplasmic reticulum membrane]

2747. phosphatidylcholine (1-18:0, 2-18:1) transport, ER membrane-lipid particle
   phosphatidylcholine (1-18:0, 2-18:1) [endoplasmic reticulum membrane] => phosphatidylcholine (1-18:0, 2-18:1) [lipid particle]

2748. phosphatidylcholine (1-18:0, 2-18:1) transport, ER membrane-lipid particle (reversible)
   phosphatidylcholine (1-18:0, 2-18:1) [lipid particle] => phosphatidylcholine (1-18:0, 2-18:1) [endoplasmic reticulum membrane]

2749. phosphatidylcholine (1-18:0, 2-18:1) transport, ER membrane-mitochondrial membrane
   phosphatidylcholine (1-18:0, 2-18:1) [endoplasmic reticulum membrane] => phosphatidylcholine (1-18:0, 2-18:1) [mitochondrial membrane]

2750. phosphatidylcholine (1-18:0, 2-18:1) transport, ER membrane-cell envelope
   phosphatidylcholine (1-18:0, 2-18:1) [endoplasmic reticulum membrane] => phosphatidylcholine (1-18:0, 2-18:1) [cell envelope]

2751. phosphatidylcholine (1-18:0, 2-18:1) transport, ER membrane-cell envelope (reversible)
   phosphatidylcholine (1-18:0, 2-18:1) [cell envelope] => phosphatidylcholine (1-18:0, 2-18:1) [endoplasmic reticulum membrane]

2752. lysoPC acyltransferase (1-18:1, 2-16:1), mitochondrial membrane
   1-acylglycerophosphocholine (18:1) + palmitoleoyl-CoA(4-) => phosphatidylcholine (1-18:1, 2-16:1) + CoA  (mitochondrial membrane)

2753. phosphatidylcholine (1-18:1, 2-16:1) transport, ER membrane-mitochondrial membrane (reversible)
   phosphatidylcholine (1-18:1, 2-16:1) [mitochondrial membrane] => phosphatidylcholine (1-18:1, 2-16:1) [endoplasmic reticulum membrane]

2754. phosphatidylcholine (1-18:1, 2-16:1) transport, ER membrane-lipid particle
   phosphatidylcholine (1-18:1, 2-16:1) [endoplasmic reticulum membrane] => phosphatidylcholine (1-18:1, 2-16:1) [lipid particle]

2755. phosphatidylcholine (1-18:1, 2-16:1) transport, ER membrane-lipid particle (reversible)
   phosphatidylcholine (1-18:1, 2-16:1) [lipid particle] => phosphatidylcholine (1-18:1, 2-16:1) [endoplasmic reticulum membrane]

2756. phosphatidylcholine (1-18:1, 2-16:1) transport, ER membrane-mitochondrial membrane
   phosphatidylcholine (1-18:1, 2-16:1) [endoplasmic reticulum membrane] => phosphatidylcholine (1-18:1, 2-16:1) [mitochondrial membrane]

2757. phosphatidylcholine (1-18:1, 2-16:1) transport, ER membrane-cell envelope
   phosphatidylcholine (1-18:1, 2-16:1) [endoplasmic reticulum membrane] => phosphatidylcholine (1-18:1, 2-16:1) [cell envelope]

2758. phosphatidylcholine (1-18:1, 2-16:1) transport, ER membrane-cell envelope (reversible)
   phosphatidylcholine (1-18:1, 2-16:1) [cell envelope] => phosphatidylcholine (1-18:1, 2-16:1) [endoplasmic reticulum membrane]

2759. lysoPC acyltransferase (1-18:1, 2-18:1), mitochondrial membrane
   1-acylglycerophosphocholine (18:1) + oleoyl-CoA => phosphatidylcholine (1-18:1, 2-18:1) + CoA  (mitochondrial membrane)

2760. phosphatidylcholine (1-18:1, 2-18:1) transport, ER membrane-mitochondrial membrane (reversible)
   phosphatidylcholine (1-18:1, 2-18:1) [mitochondrial membrane] => phosphatidylcholine (1-18:1, 2-18:1) [endoplasmic reticulum membrane]

2761. phosphatidylcholine (1-18:1, 2-18:1) transport, ER membrane-lipid particle
   phosphatidylcholine (1-18:1, 2-18:1) [endoplasmic reticulum membrane] => phosphatidylcholine (1-18:1, 2-18:1) [lipid particle]

2762. phosphatidylcholine (1-18:1, 2-18:1) transport, ER membrane-lipid particle (reversible)
   phosphatidylcholine (1-18:1, 2-18:1) [lipid particle] => phosphatidylcholine (1-18:1, 2-18:1) [endoplasmic reticulum membrane]

2763. phosphatidylcholine (1-18:1, 2-18:1) transport, ER membrane-mitochondrial membrane
   phosphatidylcholine (1-18:1, 2-18:1) [endoplasmic reticulum membrane] => phosphatidylcholine (1-18:1, 2-18:1) [mitochondrial membrane]

2764. phosphatidylcholine (1-18:1, 2-18:1) transport, ER membrane-cell envelope
   phosphatidylcholine (1-18:1, 2-18:1) [endoplasmic reticulum membrane] => phosphatidylcholine (1-18:1, 2-18:1) [cell envelope]

2765. phosphatidylcholine (1-18:1, 2-18:1) transport, ER membrane-cell envelope (reversible)
   phosphatidylcholine (1-18:1, 2-18:1) [cell envelope] => phosphatidylcholine (1-18:1, 2-18:1) [endoplasmic reticulum membrane]

2766. PA kinase (1-16:0, 2-16:1), Golgi membrane
   phosphatidate (1-16:0, 2-16:1) + ATP => ADP + 1,2-diacylglycerol 3-diphosphate (1-16:0, 2-16:1)  (Golgi membrane)

2767. PA kinase (1-16:0, 2-16:1), Golgi membrane (reversible)
   ADP + 1,2-diacylglycerol 3-diphosphate (1-16:0, 2-16:1) => phosphatidate (1-16:0, 2-16:1) + ATP  (Golgi membrane)

2768. phosphatidate (1-16:0, 2-16:1) transport, ER membrane-Golgi membrane (reversible)
   phosphatidate (1-16:0, 2-16:1) [Golgi membrane] => phosphatidate (1-16:0, 2-16:1) [endoplasmic reticulum membrane]

2769. phosphatidate (1-16:0, 2-16:1) transport, ER membrane-mitochondrial membrane
   phosphatidate (1-16:0, 2-16:1) [endoplasmic reticulum membrane] => phosphatidate (1-16:0, 2-16:1) [mitochondrial membrane]

2770. phosphatidate (1-16:0, 2-16:1) transport, ER membrane-mitochondrial membrane (reversible)
   phosphatidate (1-16:0, 2-16:1) [mitochondrial membrane] => phosphatidate (1-16:0, 2-16:1) [endoplasmic reticulum membrane]

2771. phosphatidate (1-16:0, 2-16:1) transport, ER membrane-Golgi membrane
   phosphatidate (1-16:0, 2-16:1) [endoplasmic reticulum membrane] => phosphatidate (1-16:0, 2-16:1) [Golgi membrane]

2772. phosphatidate (1-16:0, 2-16:1) transport, ER membrane-vacuolar membrane
   phosphatidate (1-16:0, 2-16:1) [endoplasmic reticulum membrane] => phosphatidate (1-16:0, 2-16:1) [vacuolar membrane]

2773. PA kinase (1-16:0, 2-16:1), vacuolar membrane
   phosphatidate (1-16:0, 2-16:1) + ATP => ADP + 1,2-diacylglycerol 3-diphosphate (1-16:0, 2-16:1)  (vacuolar membrane)

2774. PA kinase (1-16:0, 2-16:1), vacuolar membrane (reversible)
   ADP + 1,2-diacylglycerol 3-diphosphate (1-16:0, 2-16:1) => phosphatidate (1-16:0, 2-16:1) + ATP  (vacuolar membrane)

2775. phosphatidate (1-16:0, 2-16:1) transport, ER membrane-vacuolar membrane (reversible)
   phosphatidate (1-16:0, 2-16:1) [vacuolar membrane] => phosphatidate (1-16:0, 2-16:1) [endoplasmic reticulum membrane]

2776. phosphatidate (1-16:0, 2-16:1) [endoplasmic reticulum membrane] SLIME rxn
   phosphatidate (1-16:0, 2-16:1) [endoplasmic reticulum membrane] => 0.64487 phosphatidate backbone [endoplasmic reticulum membrane] + 0.256429 C16:0 chain [cytoplasm] + 0.254413 C16:1 chain [cytoplasm]
   Note: NOTES: pseudo-reaction part of the SLIMEr formalism (PR #112); units in mg/gDWh

2777. phosphatidate transport
   phosphatidate backbone [endoplasmic reticulum membrane] => phosphatidate backbone [cytoplasm]
   Note: NOTES: pseudo-reaction part of the SLIMEr formalism (PR #112); units in mg/gDWh

2778. phosphatidate (1-16:0, 2-16:1) transport, cell envelope-ER membrane (reversible)
   phosphatidate (1-16:0, 2-16:1) [endoplasmic reticulum membrane] => phosphatidate (1-16:0, 2-16:1) [cell envelope]

2779. phosphatidate (1-16:0, 2-16:1) transport, cell envelope-ER membrane
   phosphatidate (1-16:0, 2-16:1) [cell envelope] => phosphatidate (1-16:0, 2-16:1) [endoplasmic reticulum membrane]

2780. PA kinase (1-16:1, 2-16:1), Golgi membrane
   phosphatidate (1-16:1, 2-16:1) + ATP => ADP + 1,2-diacylglycerol 3-diphosphate (1-16:1, 2-16:1)  (Golgi membrane)

2781. PA kinase (1-16:1, 2-16:1), Golgi membrane (reversible)
   ADP + 1,2-diacylglycerol 3-diphosphate (1-16:1, 2-16:1) => phosphatidate (1-16:1, 2-16:1) + ATP  (Golgi membrane)

2782. phosphatidate (1-16:1, 2-16:1) transport, ER membrane-Golgi membrane (reversible)
   phosphatidate (1-16:1, 2-16:1) [Golgi membrane] => phosphatidate (1-16:1, 2-16:1) [endoplasmic reticulum membrane]

2783. phosphatidate (1-16:1, 2-16:1) transport, ER membrane-mitochondrial membrane
   phosphatidate (1-16:1, 2-16:1) [endoplasmic reticulum membrane] => phosphatidate (1-16:1, 2-16:1) [mitochondrial membrane]

2784. phosphatidate (1-16:1, 2-16:1) transport, ER membrane-mitochondrial membrane (reversible)
   phosphatidate (1-16:1, 2-16:1) [mitochondrial membrane] => phosphatidate (1-16:1, 2-16:1) [endoplasmic reticulum membrane]

2785. phosphatidate (1-16:1, 2-16:1) transport, ER membrane-Golgi membrane
   phosphatidate (1-16:1, 2-16:1) [endoplasmic reticulum membrane] => phosphatidate (1-16:1, 2-16:1) [Golgi membrane]

2786. phosphatidate (1-16:1, 2-16:1) transport, ER membrane-vacuolar membrane
   phosphatidate (1-16:1, 2-16:1) [endoplasmic reticulum membrane] => phosphatidate (1-16:1, 2-16:1) [vacuolar membrane]

2787. PA kinase (1-16:1, 2-16:1), vacuolar membrane
   phosphatidate (1-16:1, 2-16:1) + ATP => ADP + 1,2-diacylglycerol 3-diphosphate (1-16:1, 2-16:1)  (vacuolar membrane)

2788. PA kinase (1-16:1, 2-16:1), vacuolar membrane (reversible)
   ADP + 1,2-diacylglycerol 3-diphosphate (1-16:1, 2-16:1) => phosphatidate (1-16:1, 2-16:1) + ATP  (vacuolar membrane)

2789. phosphatidate (1-16:1, 2-16:1) transport, ER membrane-vacuolar membrane (reversible)
   phosphatidate (1-16:1, 2-16:1) [vacuolar membrane] => phosphatidate (1-16:1, 2-16:1) [endoplasmic reticulum membrane]

2790. phosphatidate (1-16:1, 2-16:1) [endoplasmic reticulum membrane] SLIME rxn
   phosphatidate (1-16:1, 2-16:1) [endoplasmic reticulum membrane] => 0.64487 phosphatidate backbone [endoplasmic reticulum membrane] + 0.508826 C16:1 chain [cytoplasm]
   Note: NOTES: pseudo-reaction part of the SLIMEr formalism (PR #112); units in mg/gDWh

2791. phosphatidate (1-16:1, 2-16:1) transport, cell envelope-ER membrane (reversible)
   phosphatidate (1-16:1, 2-16:1) [endoplasmic reticulum membrane] => phosphatidate (1-16:1, 2-16:1) [cell envelope]

2792. phosphatidate (1-16:1, 2-16:1) transport, cell envelope-ER membrane
   phosphatidate (1-16:1, 2-16:1) [cell envelope] => phosphatidate (1-16:1, 2-16:1) [endoplasmic reticulum membrane]

2793. PA kinase (1-18:0, 2-16:1), Golgi membrane
   phosphatidate (1-18:0, 2-16:1) + ATP => ADP + 1,2-diacylglycerol 3-diphosphate (1-18:0, 2-16:1)  (Golgi membrane)

2794. PA kinase (1-18:0, 2-16:1), Golgi membrane (reversible)
   ADP + 1,2-diacylglycerol 3-diphosphate (1-18:0, 2-16:1) => phosphatidate (1-18:0, 2-16:1) + ATP  (Golgi membrane)

2795. phosphatidate (1-18:0, 2-16:1) transport, ER membrane-Golgi membrane (reversible)
   phosphatidate (1-18:0, 2-16:1) [Golgi membrane] => phosphatidate (1-18:0, 2-16:1) [endoplasmic reticulum membrane]

2796. phosphatidate (1-18:0, 2-16:1) transport, ER membrane-mitochondrial membrane
   phosphatidate (1-18:0, 2-16:1) [endoplasmic reticulum membrane] => phosphatidate (1-18:0, 2-16:1) [mitochondrial membrane]

2797. phosphatidate (1-18:0, 2-16:1) transport, ER membrane-mitochondrial membrane (reversible)
   phosphatidate (1-18:0, 2-16:1) [mitochondrial membrane] => phosphatidate (1-18:0, 2-16:1) [endoplasmic reticulum membrane]

2798. phosphatidate (1-18:0, 2-16:1) transport, ER membrane-Golgi membrane
   phosphatidate (1-18:0, 2-16:1) [endoplasmic reticulum membrane] => phosphatidate (1-18:0, 2-16:1) [Golgi membrane]

2799. phosphatidate (1-18:0, 2-16:1) transport, ER membrane-vacuolar membrane
   phosphatidate (1-18:0, 2-16:1) [endoplasmic reticulum membrane] => phosphatidate (1-18:0, 2-16:1) [vacuolar membrane]

2800. PA kinase (1-18:0, 2-16:1), vacuolar membrane
   phosphatidate (1-18:0, 2-16:1) + ATP => ADP + 1,2-diacylglycerol 3-diphosphate (1-18:0, 2-16:1)  (vacuolar membrane)

2801. PA kinase (1-18:0, 2-16:1), vacuolar membrane (reversible)
   ADP + 1,2-diacylglycerol 3-diphosphate (1-18:0, 2-16:1) => phosphatidate (1-18:0, 2-16:1) + ATP  (vacuolar membrane)

2802. phosphatidate (1-18:0, 2-16:1) transport, ER membrane-vacuolar membrane (reversible)
   phosphatidate (1-18:0, 2-16:1) [vacuolar membrane] => phosphatidate (1-18:0, 2-16:1) [endoplasmic reticulum membrane]

2803. phosphatidate (1-18:0, 2-16:1) [endoplasmic reticulum membrane] SLIME rxn
   phosphatidate (1-18:0, 2-16:1) [endoplasmic reticulum membrane] => 0.67494 phosphatidate backbone [endoplasmic reticulum membrane] + 0.254413 C16:1 chain [cytoplasm] + 0.284483 C18:0 chain [cytoplasm]
   Note: NOTES: pseudo-reaction part of the SLIMEr formalism (PR #112); units in mg/gDWh

2804. phosphatidate (1-18:0, 2-16:1) transport, cell envelope-ER membrane (reversible)
   phosphatidate (1-18:0, 2-16:1) [endoplasmic reticulum membrane] => phosphatidate (1-18:0, 2-16:1) [cell envelope]

2805. phosphatidate (1-18:0, 2-16:1) transport, cell envelope-ER membrane
   phosphatidate (1-18:0, 2-16:1) [cell envelope] => phosphatidate (1-18:0, 2-16:1) [endoplasmic reticulum membrane]

2806. PA kinase (1-18:1, 2-16:1), Golgi membrane
   phosphatidate (1-18:1, 2-16:1) + ATP => ADP + 1,2-diacylglycerol 3-diphosphate (1-18:1, 2-16:1)  (Golgi membrane)

2807. PA kinase (1-18:1, 2-16:1), Golgi membrane (reversible)
   ADP + 1,2-diacylglycerol 3-diphosphate (1-18:1, 2-16:1) => phosphatidate (1-18:1, 2-16:1) + ATP  (Golgi membrane)

2808. phosphatidate (1-18:1, 2-16:1) transport, ER membrane-Golgi membrane (reversible)
   phosphatidate (1-18:1, 2-16:1) [Golgi membrane] => phosphatidate (1-18:1, 2-16:1) [endoplasmic reticulum membrane]

2809. phosphatidate (1-18:1, 2-16:1) transport, ER membrane-mitochondrial membrane
   phosphatidate (1-18:1, 2-16:1) [endoplasmic reticulum membrane] => phosphatidate (1-18:1, 2-16:1) [mitochondrial membrane]

2810. phosphatidate (1-18:1, 2-16:1) transport, ER membrane-mitochondrial membrane (reversible)
   phosphatidate (1-18:1, 2-16:1) [mitochondrial membrane] => phosphatidate (1-18:1, 2-16:1) [endoplasmic reticulum membrane]

2811. phosphatidate (1-18:1, 2-16:1) transport, ER membrane-Golgi membrane
   phosphatidate (1-18:1, 2-16:1) [endoplasmic reticulum membrane] => phosphatidate (1-18:1, 2-16:1) [Golgi membrane]

2812. phosphatidate (1-18:1, 2-16:1) transport, ER membrane-vacuolar membrane
   phosphatidate (1-18:1, 2-16:1) [endoplasmic reticulum membrane] => phosphatidate (1-18:1, 2-16:1) [vacuolar membrane]

2813. PA kinase (1-18:1, 2-16:1), vacuolar membrane
   phosphatidate (1-18:1, 2-16:1) + ATP => ADP + 1,2-diacylglycerol 3-diphosphate (1-18:1, 2-16:1)  (vacuolar membrane)

2814. PA kinase (1-18:1, 2-16:1), vacuolar membrane (reversible)
   ADP + 1,2-diacylglycerol 3-diphosphate (1-18:1, 2-16:1) => phosphatidate (1-18:1, 2-16:1) + ATP  (vacuolar membrane)

2815. phosphatidate (1-18:1, 2-16:1) transport, ER membrane-vacuolar membrane (reversible)
   phosphatidate (1-18:1, 2-16:1) [vacuolar membrane] => phosphatidate (1-18:1, 2-16:1) [endoplasmic reticulum membrane]

2816. phosphatidate (1-18:1, 2-16:1) [endoplasmic reticulum membrane] SLIME rxn
   phosphatidate (1-18:1, 2-16:1) [endoplasmic reticulum membrane] => 0.672924 phosphatidate backbone [endoplasmic reticulum membrane] + 0.254413 C16:1 chain [cytoplasm] + 0.282467 C18:1 chain [cytoplasm]
   Note: NOTES: pseudo-reaction part of the SLIMEr formalism (PR #112); units in mg/gDWh

2817. phosphatidate (1-18:1, 2-16:1) transport, cell envelope-ER membrane (reversible)
   phosphatidate (1-18:1, 2-16:1) [endoplasmic reticulum membrane] => phosphatidate (1-18:1, 2-16:1) [cell envelope]

2818. phosphatidate (1-18:1, 2-16:1) transport, cell envelope-ER membrane
   phosphatidate (1-18:1, 2-16:1) [cell envelope] => phosphatidate (1-18:1, 2-16:1) [endoplasmic reticulum membrane]

2819. PA kinase (1-16:0, 2-18:1), Golgi membrane
   phosphatidate (1-16:0, 2-18:1) + ATP => ADP + 1,2-diacylglycerol 3-diphosphate (1-16:0, 2-18:1)  (Golgi membrane)

2820. PA kinase (1-16:0, 2-18:1), Golgi membrane (reversible)
   ADP + 1,2-diacylglycerol 3-diphosphate (1-16:0, 2-18:1) => phosphatidate (1-16:0, 2-18:1) + ATP  (Golgi membrane)

2821. phosphatidate (1-16:0, 2-18:1) transport, ER membrane-Golgi membrane (reversible)
   phosphatidate (1-16:0, 2-18:1) [Golgi membrane] => phosphatidate (1-16:0, 2-18:1) [endoplasmic reticulum membrane]

2822. phosphatidate (1-16:0, 2-18:1) transport, ER membrane-mitochondrial membrane
   phosphatidate (1-16:0, 2-18:1) [endoplasmic reticulum membrane] => phosphatidate (1-16:0, 2-18:1) [mitochondrial membrane]

2823. phosphatidate (1-16:0, 2-18:1) transport, ER membrane-mitochondrial membrane (reversible)
   phosphatidate (1-16:0, 2-18:1) [mitochondrial membrane] => phosphatidate (1-16:0, 2-18:1) [endoplasmic reticulum membrane]

2824. phosphatidate (1-16:0, 2-18:1) transport, ER membrane-Golgi membrane
   phosphatidate (1-16:0, 2-18:1) [endoplasmic reticulum membrane] => phosphatidate (1-16:0, 2-18:1) [Golgi membrane]

2825. phosphatidate (1-16:0, 2-18:1) transport, ER membrane-vacuolar membrane
   phosphatidate (1-16:0, 2-18:1) [endoplasmic reticulum membrane] => phosphatidate (1-16:0, 2-18:1) [vacuolar membrane]

2826. PA kinase (1-16:0, 2-18:1), vacuolar membrane
   phosphatidate (1-16:0, 2-18:1) + ATP => ADP + 1,2-diacylglycerol 3-diphosphate (1-16:0, 2-18:1)  (vacuolar membrane)

2827. PA kinase (1-16:0, 2-18:1), vacuolar membrane (reversible)
   ADP + 1,2-diacylglycerol 3-diphosphate (1-16:0, 2-18:1) => phosphatidate (1-16:0, 2-18:1) + ATP  (vacuolar membrane)

2828. phosphatidate (1-16:0, 2-18:1) transport, ER membrane-vacuolar membrane (reversible)
   phosphatidate (1-16:0, 2-18:1) [vacuolar membrane] => phosphatidate (1-16:0, 2-18:1) [endoplasmic reticulum membrane]

2829. phosphatidate (1-16:0, 2-18:1) [endoplasmic reticulum membrane] SLIME rxn
   phosphatidate (1-16:0, 2-18:1) [endoplasmic reticulum membrane] => 0.67494 phosphatidate backbone [endoplasmic reticulum membrane] + 0.256429 C16:0 chain [cytoplasm] + 0.282467 C18:1 chain [cytoplasm]
   Note: NOTES: pseudo-reaction part of the SLIMEr formalism (PR #112); units in mg/gDWh

2830. phosphatidate (1-16:0, 2-18:1) transport, lipid particle-ER membrane (reversible)
   phosphatidate (1-16:0, 2-18:1) [endoplasmic reticulum membrane] => phosphatidate (1-16:0, 2-18:1) [lipid particle]

2831. phosphatidate (1-16:0, 2-18:1) transport, lipid particle-ER membrane
   phosphatidate (1-16:0, 2-18:1) [lipid particle] => phosphatidate (1-16:0, 2-18:1) [endoplasmic reticulum membrane]

2832. phosphatidate (1-16:0, 2-18:1) transport, cell envelope-ER membrane (reversible)
   phosphatidate (1-16:0, 2-18:1) [endoplasmic reticulum membrane] => phosphatidate (1-16:0, 2-18:1) [cell envelope]

2833. phosphatidate (1-16:0, 2-18:1) transport, cell envelope-ER membrane
   phosphatidate (1-16:0, 2-18:1) [cell envelope] => phosphatidate (1-16:0, 2-18:1) [endoplasmic reticulum membrane]

2834. PA kinase (1-16:1, 2-18:1), Golgi membrane
   phosphatidate (1-16:1, 2-18:1) + ATP => ADP + 1,2-diacylglycerol 3-diphosphate (1-16:1, 2-18:1)  (Golgi membrane)

2835. PA kinase (1-16:1, 2-18:1), Golgi membrane (reversible)
   ADP + 1,2-diacylglycerol 3-diphosphate (1-16:1, 2-18:1) => phosphatidate (1-16:1, 2-18:1) + ATP  (Golgi membrane)

2836. phosphatidate (1-16:1, 2-18:1) transport, ER membrane-Golgi membrane (reversible)
   phosphatidate (1-16:1, 2-18:1) [Golgi membrane] => phosphatidate (1-16:1, 2-18:1) [endoplasmic reticulum membrane]